A KEGG organism pathway
Organism: Bradyrhizobium brasilense 5G1B (Prokaryotes > Bacteria > Alphaproteobacteria > Bradyrhizobium)
Derived from the reference map by orthology, which does not show that the pathway is active here.

Reactions
- Anthraniloyl-CoA => 2-Methylquinolin-4-ol. Anthraniloyl-CoA + 2 Malonyl-CoA <=> 2-Methylquinolin-4-ol + 3 CO2 + 3 CoA (R12049, EC 2.3.1.-). Catalysed by acyl carrier protein: QA635_24425.
- Phosphoenolpyruvate <=> 3-Phosphonopyruvate (R00661, EC 5.4.2.9). Catalysed by phosphoenolpyruvate phosphomutase: aepX (QA635_32650).

The pathway described above: Biosynthesis of various antibiotics - Bradyrhizobium brasilense 5G1B
KEGG pathway baut00998
Class: Metabolism > Biosynthesis of other secondary metabolites
